Folate metabolism in Roseburia intestinalis
Subsystem of Roseburia intestinalis L1-82 (danielriosgarza/hungerGamesModel), a genome-scale metabolic model of Roseburia intestinalis. It holds 13 reactions and 8 genes.

reaction | equation | compartment | EC | gene rule | PMID
ADCS: 4-amino-4-deoxychorismate synthase | chorismate + L-glutamine -> 4-amino-4-deoxychorismate + L-glutamate(1-) | cytoplasm | 2.6.1.85 | 536231.75.peg.1670 | -
DHFS: dihydrofolate synthase | ATP + Dihydropteroate + L-glutamate(1-) -> ADP + 7,8-Dihydrofolate + H+ + phosphate | cytoplasm | 6.3.2.12, 6.3.2.17 | 536231.75.peg.1319 | -
DHFOR2: dihydrofolate reductase | 7,8-Dihydrofolate + NADP+ <-> Folate + NADPH | cytoplasm | - | 536231.75.peg.990 | -
DHFR: Dihydrofolate Reductase | 7,8-Dihydrofolate + H+ + NADPH <-> NADP+ + 5,6,7,8-Tetrahydrofolate | cytoplasm | 1.5.1.3 | 536231.75.peg.990 | -
FPGS_tm: TetrahydrofolateL-glutamate gamma-ligase (ADP-forming) | ATP + L-glutamate(1-) + 5,6,7,8-Tetrahydrofolate -> ADP + H+ + phosphate + Tetrahydrofolyl-[Glu](2) | cytoplasm | 6.3.2.17 | 536231.75.peg.1319 | -
FTHFL: Formate-Tetrahydrofolate Ligase | ATP + Formate + 5,6,7,8-Tetrahydrofolate -> 10-Formyltetrahydrofolate + ADP + phosphate | cytoplasm | - | 536231.75.peg.2082 | -
FPGS7: Folylpolyglutamate Synthetase (10Fthf) | 10-Formyltetrahydrofolate + ATP + 4 L-glutamate(1-) -> 10-formyltetrahydrofolate-[Glu](5) + ADP + 3 H2O + H+ + phosphate | cytoplasm | - | 536231.75.peg.1319 | -
MTHFC: Methenyltetrahydrofolate Cyclohydrolase | H2O + 5,10-Methenyltetrahydrofolate <-> 10-Formyltetrahydrofolate + H+ | cytoplasm | 1.5.1.15, 3.5.4.9 | 536231.75.peg.2082 or 536231.75.peg.1158 | -
FORTHFC: Formiminotetrahydrofolate Cyclodeaminase (Ec 4.3.1.4) | 5-Formiminotetrahydrofolate + 2 H+ <-> 5,10-Methenyltetrahydrofolate + Ammonium | cytoplasm | - | 536231.75.peg.1159 | -
MTHFD: Methylenetetrahydrofolate Dehydrogenase (NADP) | 5,10-Methylenetetrahydrofolate + NADP+ <-> 5,10-Methenyltetrahydrofolate + NADPH | cytoplasm | 1.5.1.5 | 536231.75.peg.1158 | -
FTHFCL: 5-Formethyltetrahydrofolate Cyclo-Ligase | 5-formyltetrahydrofolate(2-) + ATP -> ADP + 5,10-Methenyltetrahydrofolate + phosphate | cytoplasm | 6.3.3.2 | 536231.75.peg.1925 | -
METFR: methylenetetrahydrofolate reductase NADPH2 | 5-Methyltetrahydrofolate + NADP+ <-> 2 H+ + 5,10-Methylenetetrahydrofolate + NADPH | cytoplasm | - | 536231.75.peg.1638 | -
r0792: 5-Methyltetrahydrofolate:NAD+ Oxidoreductase / Ec:1.5.1.20 | 5-Methyltetrahydrofolate + NAD+ <-> 2 H+ + 5,10-Methylenetetrahydrofolate + NADH | cytoplasm | - | 536231.75.peg.1638 | -